A KEGG organism pathway
Organism: Nocardiopsis gilva (Prokaryotes > Bacteria > Actinomycetota > Nocardiopsis)
Derived from the reference map by orthology, which does not show that the pathway is active here.

[Reaction sequence 1]
Step 1: D-Fructose 6-phosphate => D-Glucosamine 6-phosphate. L-Glutamine + D-Fructose 6-phosphate <=> L-Glutamate + D-Glucosamine 6-phosphate (R00768, EC 2.6.1.16). Catalysed by glutamine---fructose-6-phosphate transaminase (isomerizing): CDO52_24070, glmS (CDO52_25035).
Step 2: D-Glucosamine 6-phosphate => alpha-D-Glucosamine 1-phosphate. alpha-D-Glucosamine 1-phosphate <=> D-Glucosamine 6-phosphate (R02060, EC 5.4.2.10). Catalysed by phosphoglucosamine mutase: CDO52_25045.
Step 3: alpha-D-Glucosamine 1-phosphate => N-Acetyl-alpha-D-glucosamine 1-phosphate. Acetyl-CoA + alpha-D-Glucosamine 1-phosphate <=> CoA + N-Acetyl-alpha-D-glucosamine 1-phosphate (R05332, EC 2.3.1.157). Catalysed by bifunctional UDP-N-acetylglucosamine pyrophosphorylase / glucosamine-1-phosphate N-acetyltransferase: glmU (CDO52_06395).
Step 4: N-Acetyl-alpha-D-glucosamine 1-phosphate => UDP-N-acetyl-alpha-D-glucosamine. UTP + N-Acetyl-alpha-D-glucosamine 1-phosphate <=> Diphosphate + UDP-N-acetyl-alpha-D-glucosamine (R00416, EC 2.7.7.23). Catalysed by bifunctional UDP-N-acetylglucosamine pyrophosphorylase / glucosamine-1-phosphate N-acetyltransferase: glmU.
Step 5: UDP-N-acetyl-alpha-D-glucosamine => UDP-N-acetyl-3-(1-carboxyvinyl)-D-glucosamine. Phosphoenolpyruvate + UDP-N-acetyl-alpha-D-glucosamine <=> UDP-N-acetyl-3-(1-carboxyvinyl)-D-glucosamine + Orthophosphate (R00660, EC 2.5.1.7). Catalysed by UDP-N-acetylglucosamine 1-carboxyvinyltransferase: murA (CDO52_01115), CDO52_01275.
Step 6: UDP-N-acetyl-3-(1-carboxyvinyl)-D-glucosamine => UDP-N-acetylmuramate. UDP-N-acetylmuramate + NAD+ <=> UDP-N-acetyl-3-(1-carboxyvinyl)-D-glucosamine + NADH + H+ (R03191, EC 1.3.1.98). Catalysed by UDP-N-acetylmuramate dehydrogenase: CDO52_25325. Alternatively: UDP-N-acetylmuramate + NADP+ <=> UDP-N-acetyl-3-(1-carboxyvinyl)-D-glucosamine + NADPH + H+ (R03192, EC 1.3.1.98). Catalysed by UDP-N-acetylmuramate dehydrogenase: CDO52_25325.

[Reaction sequence 2]
Step 1: dTDP-4-oxo-6-deoxy-D-glucose <=> dTDP-4-oxo-6-deoxy-D-allose (R06437, EC 5.1.3.27). Catalysed by dTDP-4-dehydro-6-deoxy-D-glucose 3-epimerase: CDO52_02260.
Step 2: dTDP-4-oxo-6-deoxy-D-allose => dTDP-4-oxo-5-C-methyl-L-rhamnose. S-Adenosyl-L-methionine + dTDP-4-oxo-6-deoxy-D-allose <=> S-Adenosyl-L-homocysteine + dTDP-4-oxo-5-C-methyl-L-rhamnose (R11020, EC 2.1.1.-). Catalysed by C-methyltransferase: CDO52_02250.
Step 3: dTDP-4-oxo-5-C-methyl-L-rhamnose => dTDP-5-dimethyl-L-lyxose. dTDP-4-oxo-5-C-methyl-L-rhamnose + NADH + H+ <=> dTDP-5-dimethyl-L-lyxose + NAD+ (R10459, EC 1.1.1.-). Catalysed by dTDP-4-keto-6-deoxyhexose reductase: rfbD (CDO52_02240).

[Reaction sequence 3]
Step 1: D-Fructose 6-phosphate <=> D-Mannose 6-phosphate. D-Mannose 6-phosphate <=> D-Fructose 6-phosphate (R00772, EC 5.3.1.8). Catalysed by mannose-6-phosphate isomerase: manA (CDO52_10705).
Step 2: D-Mannose 6-phosphate <=> D-Mannose 1-phosphate (R01818, EC 5.4.2.8). Catalysed by phosphomannomutase: CDO52_21140, CDO52_24210; mannose-1-phosphate guanylyltransferase / phosphomannomutase: CDO52_13600.
Step 3: D-Mannose 1-phosphate => GDP-mannose. GTP + D-Mannose 1-phosphate <=> Diphosphate + GDP-mannose (R00885, EC 2.7.7.13). Catalysed by mannose-1-phosphate guanylyltransferase / phosphomannomutase: CDO52_13600.

[Reaction sequence 4 (genes listed for only part of it)]
Step 1: alpha-D-Glucose => alpha-D-Glucose 6-phosphate. ATP + alpha-D-Glucose <=> ADP + alpha-D-Glucose 6-phosphate (R01786, EC 2.7.1.2). Catalysed by glucokinase: glk (CDO52_15310); glucokinase: CDO52_05385, CDO52_11540. Alternatively: Polyphosphate + alpha-D-Glucose <=> Polyphosphate + alpha-D-Glucose 6-phosphate (R02189, EC 2.7.1.63). Catalysed by polyphosphate glucokinase: CDO52_13685.
Step 2: alpha-D-Glucose 6-phosphate => D-Glucose 1-phosphate. Reaction R00959. No gene is listed for this step.
Step 3: D-Glucose 1-phosphate => UDP-glucose. UTP + D-Glucose 1-phosphate <=> Diphosphate + UDP-glucose (R00289, EC 2.7.7.9). Catalysed by UTP--glucose-1-phosphate uridylyltransferase: galU (CDO52_06230).

[Reaction sequence 5 (genes listed for only part of it)]
Step 1: dTDP-4-oxo-6-deoxy-D-glucose => dTDP-3,4-dioxo-2,6-dideoxy-D-glucose. dTDP-4-oxo-6-deoxy-D-glucose <=> dTDP-3,4-dioxo-2,6-dideoxy-D-glucose + H2O (R05518, EC 4.2.1.159). Catalysed by dTDP-4-dehydro-6-deoxy-alpha-D-glucopyranose 2,3-dehydratase: CDO52_02795.
Step 2: dTDP-3,4-dioxo-2,6-dideoxy-D-glucose => dTDP-3-amino-2,3,6-trideoxy-4-keto-D-glucose. dTDP-3,4-dioxo-2,6-dideoxy-D-glucose + L-Glutamate <=> dTDP-3-amino-2,3,6-trideoxy-4-keto-D-glucose + 2-Oxoglutarate (R06631, EC 2.6.1.-). Catalysed by dTDP-3-amino-2,3,6-trideoxy-4-keto-D-glucose/dTDP-3-amino-3,4,6-trideoxy-alpha-D-glucose/dTDP-2,6-dideoxy-D-kanosamine transaminase: CDO52_02790.
Step 3: dTDP-3-amino-2,3,6-trideoxy-4-keto-D-glucose => dTDP-3-N,N-dimethylamino-2,3,6-trideoxy-4-keto-D-glucose. Reaction R11045. No gene is listed for this step.
Step 4: dTDP-3-N,N-dimethylamino-2,3,6-trideoxy-4-keto-D-glucose <=> dTDP-3-N,N-dimethylamino-4-oxo-2,3,6-trideoxy-L-allose (R11046, EC 5.1.3.-). Catalysed by 5-epimerase: CDO52_02805.
Step 5: dTDP-3-N,N-dimethylamino-4-oxo-2,3,6-trideoxy-L-allose => dTDP-L-megosamine. Reaction R11047. No gene is listed for this step.

[Reaction sequence 6 (genes listed for only part of it)]
Step 1: D-Glucose 1-phosphate => dTDP-glucose. dTTP + D-Glucose 1-phosphate <=> Diphosphate + dTDP-glucose (R02328, EC 2.7.7.24). Catalysed by glucose-1-phosphate thymidylyltransferase: rfbA (CDO52_02255), rfbA (CDO52_02815).
Step 2: dTDP-glucose => dTDP-4-oxo-6-deoxy-D-glucose. dTDP-glucose <=> dTDP-4-oxo-6-deoxy-D-glucose + H2O (R06513, EC 4.2.1.46). Catalysed by dTDP-glucose 4,6-dehydratase: rfbB (CDO52_02245), rfbB (CDO52_02810).
Step 3: dTDP-4-oxo-6-deoxy-D-glucose => dTDP-4-dehydro-beta-L-rhamnose. Reaction R06514. No gene is listed for this step.
Step 4: dTDP-4-dehydro-beta-L-rhamnose => dTDP-L-rhamnose. Reaction R02777. No gene is listed for this step.

[Further reactions]
D-glycero-beta-D-manno-Heptose 1-phosphate => ADP-D-glycero-beta-D-manno-heptose. ATP + D-glycero-beta-D-manno-Heptose 1-phosphate <=> Diphosphate + ADP-D-glycero-beta-D-manno-heptose (R05644, EC 2.7.7.70). Catalysed by D-glycero-beta-D-manno-heptose 1-phosphate adenylyltransferase: CDO52_20360.
dTDP-3-methyl-4-oxo-2,6-dideoxy-D-glucose <=> dTDP-3-methyl-4-oxo-2,6-dideoxy-L-allose (R08934, EC 5.1.3.-). Catalysed by 5-epimerase: CDO52_02805.
dTDP-4-oxo-2,6-dideoxy-D-allose <=> dTDP-4-oxo-2,6-dideoxy-L-mannose (R06433, EC 5.1.3.-). Catalysed by 5-epimerase: CDO52_02805.
UDP-N-acetyl-alpha-D-glucosamine => UDP-N-acetyl-2-amino-2-deoxy-D-glucuronate. UDP-N-acetyl-alpha-D-glucosamine + 2 NAD+ + H2O <=> UDP-N-acetyl-2-amino-2-deoxy-D-glucuronate + 2 NADH + 2 H+ (R00421, EC 1.1.1.136). Catalysed by UDP-N-acetyl-D-glucosamine dehydrogenase: CDO52_24345.
dTDP-3-oxo-4,6-dideoxy-D-glucose => dTDP-3-amino-3,4,6-trideoxy-D-glucose. dTDP-3-oxo-4,6-dideoxy-D-glucose + L-Glutamate <=> dTDP-3-amino-3,4,6-trideoxy-D-glucose + 2-Oxoglutarate (R06426, EC 2.6.1.106). Catalysed by dTDP-3-amino-2,3,6-trideoxy-4-keto-D-glucose/dTDP-3-amino-3,4,6-trideoxy-alpha-D-glucose/dTDP-2,6-dideoxy-D-kanosamine transaminase: CDO52_02790.
dTDP-3-oxo-2,6-dideoxy-D-glucose <=> dTDP-2,6-dideoxy-D-kanosamine (R08928). Catalysed by dTDP-3-amino-2,3,6-trideoxy-4-keto-D-glucose/dTDP-3-amino-3,4,6-trideoxy-alpha-D-glucose/dTDP-2,6-dideoxy-D-kanosamine transaminase: CDO52_02790.
1,6-Anhydro-N-acetyl-beta-muramate => N-Acetylmuramic acid 6-phosphate. ATP + 1,6-Anhydro-N-acetyl-beta-muramate + H2O <=> ADP + N-Acetylmuramic acid 6-phosphate (R12755, EC 2.7.1.170). Catalysed by anhydro-N-acetylmuramic acid kinase: CDO52_06020.
UDP-glucose => UDP-glucuronate. UDP-glucose + H2O + 2 NAD+ <=> UDP-glucuronate + 2 NADH + 2 H+ (R00286, EC 1.1.1.22). Catalysed by UDPglucose 6-dehydrogenase: CDO52_24425.
alpha-D-Galactose => alpha-D-Galactose 1-phosphate. ATP + alpha-D-Galactose <=> ADP + alpha-D-Galactose 1-phosphate (R01092, EC 2.7.1.6). Catalysed by galactokinase: CDO52_24630.
UDP-N-acetyl-alpha-D-glucosamine <=> UDP-N-acetyl-D-mannosamine (R00420, EC 5.1.3.14). Catalysed by UDP-N-acetylglucosamine 2-epimerase (non-hydrolysing): CDO52_24335.
UDP-glucose <=> UDP-alpha-D-galactose (R00291, EC 5.1.3.2). Catalysed by UDP-glucose 4-epimerase: CDO52_01250, CDO52_03380, CDO52_04610, galE (CDO52_24625), galE (CDO52_24900).
dTDP-3-amino-2,3,6-trideoxy-C-methyl-D-erythro-hexopyranos-4-ulose <=> dTDP-L-4-oxovancosamine (R06628, EC 5.1.3.-). Catalysed by 5-epimerase: CDO52_02805.
dTDP-3-amino-2,3,6-trideoxy-4-keto-D-glucose <=> dTDP-3-amino-4-oxo-2,3,6-trideoxy-L-allose (R11138). Catalysed by 5-epimerase: CDO52_02805.
alpha-D-Glucose 6-phosphate <=> D-Fructose 6-phosphate (R13199, EC 5.3.1.9). Catalysed by glucose-6-phosphate isomerase: CDO52_16610.
D-Fructose => D-Fructose 6-phosphate. ATP + D-Fructose <=> ADP + D-Fructose 6-phosphate (R00760, EC 2.7.1.4). Catalysed by fructokinase: CDO52_22075.

This pathway is Biosynthesis of nucleotide sugars - Nocardiopsis gilva.
KEGG pathway ngv01250
Class: Pathway map

[Modules complete in this genome]
dTDP-beta-L-noviose biosynthesis (M00795)
UDP-GlcNAc biosynthesis, prokaryotes, Fru-6P => UDP-GlcNAc (M00909)
UDP-MurNAc biosynthesis, Fru-6P => UDP-MurNAc (M00995)
GDP-Man biosynthesis, Fru-6P => GDP-Man (M01000)
